Leptolyngbya_sp.O-77 (paromita98/RECONSTRUCTION-OF-GENOME-SCALE-METABOLIC-MODEL): diacylglycerol biosynthesis (PUFA enrichment in oilseed)
Organism: an organism or community that the file does not name
4 reactions and 1 gene.

1. CDP-choline:1,2-diacyl-sn-glycerol cholinephosphotransferase (rxn05971_c0), EC 2.7.8.2, 2.7.8.16
   CDPcholine + 1,2-Diacyl-sn-glycerol => H+ + CMP + Lecithin  (cytosol)
   Genes: NZ_AP017367_1_2011380_2010484

2. CDP-choline:1-alkyl-2-acetylglycerol cholinephosphotransferase (rxn06652_c0), EC 2.7.8.2, 2.7.8.16
   CDPcholine + 1-Alkyl-2-acetyl-sn-glycerol <=> H+ + CMP + 2-Acetyl-1-alkyl-sn-glycero-3-phosphocholine  (cytosol)
   Genes: NZ_AP017367_1_2011380_2010484

3. CMP-N-trimethyl-2-aminoethylphosphonate:1,2-diacylglycerol cholinephosphotransferase (rxn06812_c0), EC 2.7.8.2, 2.7.8.16
   1,2-Diacyl-sn-glycerol + CMP-2-trimethylaminoethylphosphonate <=> H+ + CMP + Diacylglyceryl-2-trimethylaminoethylphosphonate  (cytosol)
   Genes: NZ_AP017367_1_2011380_2010484

4. rxn07266 (rxn07266_c0), EC 2.7.8.2, 2.7.8.16
   CDPcholine + 1-Alkyl-2-acylglycerol <=> H+ + CMP + 1-Radyl-2-acyl-sn-glycero-3-phosphocholine  (cytosol)
   Genes: NZ_AP017367_1_2011380_2010484